One subsystem of Path2Models BMID000000141459, a genome-scale metabolic model of Escherichia coli O111:H- (strain 11128 / EHEC): 8 reactions and 16 genes.
The model assigns no subsystems; reactions are grouped by the KEGG pathway of their KEGG reaction, so a group may be only a fragment of its pathway. Arrows are two-way because the pipeline did not curate directions.

1. acetyl-CoA:phosphate acetyltransferase, EC 2.3.1.8
   CoA + acetyl phosphate(2-) <-> acetyl-CoA(4-) + phosphate  (intracellular)
   Genes: ECO111_3045 or ECO111_3178 or MetaCyc_GJCW_3140_MONOMER or MetaCyc_GJCW_3280_MONOMER or MetaCyc_GJCW_3285_MONOMER

2. 3-Sulfo-L-alanine carboxy-lyase (taurine-forming), EC 4.1.1.-, 4.1.1.15, 4.1.1.29
   H(+) + L-cysteate(1-) <-> CO(2) + taurine  (intracellular)
   Genes: ECO111_1883 or ECO111_4331

3. Taurine, 2-oxoglutarate:O2 oxidoreductase (sulfite-forming), EC 1.14.11.17
   CO(2) + ammonioacetaldehyde + succinate(2-) + HSO(3)(-) <-> 2-oxoglutarate + taurine + dioxygen  (intracellular)
   Genes: ECO111_0401

4. L-glutamate:NAD+ oxidoreductase (deaminating), EC 1.4.1.2, 1.4.1.3, 1.4.1.4
   H2O + NAD(+) + L-glutamate <-> H(+) + NADH(2-) + NH4(+) + 2-oxoglutarate  (intracellular)
   Genes: ECO111_2272 or ECO111_0996 or ECO111_4037 or ECO111_4038

5. L-Alanine:NAD+ oxidoreductase (deaminating), EC 1.4.1.1
   H2O + L-alanine zwitterion + NAD(+) <-> H(+) + NADH(2-) + NH4(+) + pyruvate  (intracellular)
   Genes: ECO111_3038

6. (5-L-glutamyl)-peptide:taurine 5-glutamyltransferase, EC 2.3.2.2
   taurine + (5-L-Glutamyl)-peptide <-> a peptide + 5-Glutamyl-taurine  (intracellular)
   Genes: ECO111_4255

7. 3-Sulfino-L-alanine carboxy-lyase, EC 4.1.1.15, 4.1.1.29
   H(+) + 3-sulfino-L-alanine <-> CO(2) + hypotaurine zwitterion  (intracellular)
   Genes: ECO111_1883 or ECO111_4331

8. ATP:acetate phosphotransferase, EC 2.7.2.1, 2.7.2.15
   acetyl phosphate(2-) + ADP <-> acetate + ATP  (intracellular)
   Genes: ECO111_3044 or MetaCyc_GJCW_3139_MONOMER

Subsystem: Taurine and hypotaurine metabolism